Transport, nucleus in Yarrowia lipolytica CLIB122
Subsystem of blankName (JBiaggi/GECKO), a genome-scale metabolic model of Yarrowia lipolytica CLIB122. It holds 60 reactions.

reaction | equation | compartment | EC | gene rule | PMID
ADP transport | ADP [cytoplasm] => ADP [nucleus] | several | - | - | -
ADP transport (reversible) | ADP [nucleus] => ADP [cytoplasm] | several | - | - | -
AMP transport | AMP [nucleus] => AMP [cytoplasm] | several | - | - | -
AMP transport (reversible) | AMP [cytoplasm] => AMP [nucleus] | several | - | - | -
ATP diffusion | ATP [cytoplasm] => ATP [nucleus] | several | - | - | -
ATP diffusion (reversible) | ATP [nucleus] => ATP [cytoplasm] | several | - | - | -
bicarbonate formation | CO2 + H2O => bicarbonate + H+_p+1 | nucleus | - | - | -
bicarbonate formation (reversible) | bicarbonate [nucleus] + H+_p+1 [nucleus] + 0.834667 prot_standard [cytoplasm] => CO2 [nucleus] + H2O [nucleus] | several | - | - | -
bicarbonate transport (reversible) | bicarbonate [nucleus] => bicarbonate [cytoplasm] | several | - | - | -
bicarbonate transport | bicarbonate [cytoplasm] => bicarbonate [nucleus] | several | - | - | -
H+ diffusion (reversible) | H+_p+1 [nucleus] => H+_p+1 [cytoplasm] | several | - | - | -
H+ diffusion | H+_p+1 [cytoplasm] => H+_p+1 [nucleus] | several | - | - | -
CO2 transport | CO2 [nucleus] => CO2 [cytoplasm] | several | - | - | -
CO2 transport (reversible) | CO2 [cytoplasm] => CO2 [nucleus] | several | - | - | -
coenzyme A transport | CoA [cytoplasm] => CoA [nucleus] | several | - | - | -
coenzyme A transport (reversible) | CoA [nucleus] => CoA [cytoplasm] | several | - | - | -
GDP transport | GDP [cytoplasm] => GDP [nucleus] | several | - | - | -
GDP transport (reversible) | GDP [nucleus] => GDP [cytoplasm] | several | - | - | -
hydrogen peroxide transport | hydrogen peroxide [cytoplasm] => hydrogen peroxide [nucleus] | several | - | - | -
hydrogen peroxide transport (reversible) | hydrogen peroxide [nucleus] => hydrogen peroxide [cytoplasm] | several | - | - | -
water diffusion | H2O [cytoplasm] => H2O [nucleus] | several | - | - | -
water diffusion (reversible) | H2O [nucleus] => H2O [cytoplasm] | several | - | - | -
1D-myo-inositol 1,3,4,5,6-pentakisphosphate diffusion | myo-inositol 1,3,4,5,6-pentakisphosphate [cytoplasm] => myo-inositol 1,3,4,5,6-pentakisphosphate [nucleus] | several | - | - | -
1D-myo-inositol 1,3,4,5,6-pentakisphosphate diffusion (reversible) | myo-inositol 1,3,4,5,6-pentakisphosphate [nucleus] => myo-inositol 1,3,4,5,6-pentakisphosphate [cytoplasm] | several | - | - | -
2-oxoglutarate transport | 2-oxoglutarate [cytoplasm] => 2-oxoglutarate [nucleus] | several | - | - | -
2-oxoglutarate transport (reversible) | 2-oxoglutarate [nucleus] => 2-oxoglutarate [cytoplasm] | several | - | - | -
acetate transport | acetate [cytoplasm] => acetate [nucleus] | several | - | - | -
acetate transport (reversible) | acetate [nucleus] => acetate [cytoplasm] | several | - | - | -
acetyl-CoA transport | acetyl-CoA [cytoplasm] => acetyl-CoA [nucleus] | several | - | - | -
acetyl-CoA transport (reversible) | acetyl-CoA [nucleus] => acetyl-CoA [cytoplasm] | several | - | - | -
CDP transport | CDP [cytoplasm] => CDP [nucleus] | several | - | - | -
CDP transport (reversible) | CDP [nucleus] => CDP [cytoplasm] | several | - | - | -
dADP transport | dADP [cytoplasm] => dADP [nucleus] | several | - | - | -
dADP transport (reversible) | dADP [nucleus] => dADP [cytoplasm] | several | - | - | -
dCDP transport | dCDP [cytoplasm] => dCDP [nucleus] | several | - | - | -
dCDP transport (reversible) | dCDP [nucleus] => dCDP [cytoplasm] | several | - | - | -
deamino-NAD+ diffusion | deamido-NAD(+) [cytoplasm] => deamido-NAD(+) [nucleus] | several | - | - | -
deamino-NAD+ diffusion (reversible) | deamido-NAD(+) [nucleus] => deamido-NAD(+) [cytoplasm] | several | - | - | -
dGDP transport | dGDP [cytoplasm] => dGDP [nucleus] | several | - | - | -
dGDP transport (reversible) | dGDP [nucleus] => dGDP [cytoplasm] | several | - | - | -
dUDP diffusion | dUDP [cytoplasm] => dUDP [nucleus] | several | - | - | -
dUDP diffusion (reversible) | dUDP [nucleus] => dUDP [cytoplasm] | several | - | - | -
dUMP transport | dUMP [cytoplasm] => dUMP [nucleus] | several | - | - | -
dUMP transport (reversible) | dUMP [nucleus] => dUMP [cytoplasm] | several | - | - | -
inositol hexakisphosphate transport | myo-inositol hexakisphosphate [cytoplasm] => myo-inositol hexakisphosphate [nucleus] | several | - | - | -
inositol hexakisphosphate transport (reversible) | myo-inositol hexakisphosphate [nucleus] => myo-inositol hexakisphosphate [cytoplasm] | several | - | - | -
L-glutamate transport | L-glutamate [cytoplasm] => L-glutamate [nucleus] | several | - | - | -
L-glutamate transport (reversible) | L-glutamate [nucleus] => L-glutamate [cytoplasm] | several | - | - | -
L-glutamine transport | L-glutamine [cytoplasm] => L-glutamine [nucleus] | several | - | - | -
L-glutamine transport (reversible) | L-glutamine [nucleus] => L-glutamine [cytoplasm] | several | - | - | -
nicotinamide diffusion | nicotinamide [cytoplasm] => nicotinamide [nucleus] | several | - | - | -
nicotinamide diffusion (reversible) | nicotinamide [nucleus] => nicotinamide [cytoplasm] | several | - | - | -
NMN transport | NMN [cytoplasm] => NMN [nucleus] | several | - | - | -
NMN transport (reversible) | NMN [nucleus] => NMN [cytoplasm] | several | - | - | -
UMP transport | UMP [cytoplasm] => UMP [nucleus] | several | - | - | -
UMP transport (reversible) | UMP [nucleus] => UMP [cytoplasm] | several | - | - | -
1-phosphatidyl-1D-myo-inositol 4,5-bisphosphate transport, nucleus-cytoplasm | 1-phosphatidyl-1D-myo-inositol 4,5-bisphosphate [nucleus] => 1-phosphatidyl-1D-myo-inositol 4,5-bisphosphate [cytoplasm] | several | - | - | -
1-phosphatidyl-1D-myo-inositol 4,5-bisphosphate transport, nucleus-cytoplasm (reversible) | 1-phosphatidyl-1D-myo-inositol 4,5-bisphosphate [cytoplasm] => 1-phosphatidyl-1D-myo-inositol 4,5-bisphosphate [nucleus] | several | - | - | -
diglyceride transport, nucleus-cytoplasm | diglyceride [nucleus] => diglyceride [cytoplasm] | several | - | - | -
diglyceride transport, nucleus-cytoplasm (reversible) | diglyceride [cytoplasm] => diglyceride [nucleus] | several | - | - | -